Skeletal Muscle ['T3(81360)'] (ACabbia/tissueModels-distance): Lysine metabolism
Organism: an organism or community that the file does not name
6 reactions and 6 genes.
The model file names no subsystems; reactions are grouped by the subsystem or pathway that their identifiers have in BiGG, VMH, KEGG or MetaCyc, so a group may be only a fragment of its pathway.

1. 2-Oxoadipate:lipoamde 2-oxidoreductase(decarboxylating and acceptor-succinylating) (mitochondria), EC 1.2.1.52, 1.2.4.2, 1.8.1.4
   2-oxoadipate(2-) + coenzyme A(4-) + NAD(1-) => carbon dioxide + glutaryl-CoA(5-) + NADH(2-)  (mitochondrion)
   Genes: HGNC:21350 and HGNC:2898 and HGNC:2911 and HGNC:8124

2. N6-(L-1,3-Dicarboxypropyl)-L-lysine:NAD+ oxidoreductase; N6-(L-1,3-Dicarboxypropyl)-L-lysine:NAD+ oxidoreductase (L-glutamate-forming) Lysine degradation EC:1.5.1.9
   water + NAD(1-) + L-saccharopinate(1-) <=> L-allysine + L-glutamate(1-) + proton + NADH(2-)  (mitochondrion)
   Genes: HGNC:17366

3. L-aminoadipate-semialdehyde dehydrogenase (NADH), mitochondrial, EC 1.2.1.31
   L-allysine + water + NAD(1-) => L-2-aminoadipate(1-) + 2 proton + NADH(2-)  (mitochondrion)

4. L-2-Aminoadipate:2-oxoglutarate aminotransferase Lysine biosynthesis / Lysine degradation EC:2.6.1.39
   L-2-aminoadipate(1-) + 2-oxoglutarate(2-) <=> 2-oxoadipate(2-) + L-glutamate(1-)  (mitochondrion)
   Genes: HGNC:17929

5. saccharopine dehydrogenase (NADP, L-lysine forming), mitochondrial, EC 1.5.1.8
   2-oxoglutarate(2-) + proton + L-lysinium(1+) + NADPH(4-) => water + NADP(3-) + L-saccharopinate(1-)  (mitochondrion)
   Genes: HGNC:17366

6. saccharopine dehydrogenase (NAD, L-glutamate forming), mitochondrial, EC 1.5.1.10, 1.5.1.9
   water + NADP(3-) + L-saccharopinate(1-) => L-allysine + L-glutamate(1-) + proton + NADPH(4-)  (mitochondrion)
   Genes: HGNC:17366